Inorganic Ion Transport and Metabolism in an organism or community that the file does not name
Subsystem of Model Exported from COBRA Toolbox (felipeg210303/Bacillus_GEMs_Paper), a genome-scale metabolic model of an organism or community that the file does not name. It holds 11 reactions.

1. Cadmium (Cd+2) transport out via proton antiport (CD2t3)
   Cadmium [cytoplasm] + H+ [extracellular space] => Cadmium [extracellular space] + H+ [cytoplasm]

2. Cobalt (Co+2) ABC transporter (COBALT2abc)
   ATP [cytoplasm] + Co2+ [cytoplasm] + H2O [cytoplasm] => ADP [cytoplasm] + Co2+ [extracellular space] + H+ [cytoplasm] + Phosphate [cytoplasm]

3. Nitric Oxide Synthase (intermediate forming) (NOS1_1)
   L-Arginine + NADPH + O2 => H2O + NADP+ + N-(omega)-Hydroxyarginine  (cytoplasm)

4. Iron (II) transport in via proton symport (FE2t2)
   Fe2+ [extracellular space] + H+ [extracellular space] => Fe2+ [cytoplasm] + H+ [cytoplasm]

5. FMNH2-dependent monooxygenase (FDMO), EC 1.14.14.5
   Reduced FMN + Isethionic acid + O2 => FMN + Glycolaldehyde + H2O + H+ + Sulfite  (cytoplasm)

6. FMNH2-dependent monooxygenase (methanesulfonate) (FDMO2), EC 1.14.14.34, 1.14.14.5, 1.14.14.
   Reduced FMN + Methanesulfonate + O2 => Formaldehyde + FMN + H2O + H+ + Sulfite  (cytoplasm)

7. FMNH2-dependent monooxygenase (ethanesulfonate) (FDMO3)
   Ethanesulfonate + Reduced FMN + O2 => Acetaldehyde + FMN + H2O + H+ + Sulfite  (cytoplasm)

8. FMNH2-dependent monooxygenase (butanesulfonate) (FDMO4), EC 1.14.14.5
   Butanesulfonate + Reduced FMN + O2 => Butanal + FMN + H2O + H+ + Sulfite  (cytoplasm)

9. FMNH2-dependent monooxygenase (sulfoacetate) (FDMO6)
   Reduced FMN + O2 + Sulfoacetate => FMN + Glyoxylate + H2O + H+ + Sulfite  (cytoplasm)

10. Cobalt (Co+2) transport out via proton antiport (COBALT2t3)
   Co2+ [cytoplasm] + H+ [extracellular space] => Co2+ [extracellular space] + H+ [cytoplasm]

11. Copper (Cu +1) ABC transporter (CU1abc)
   ATP [cytoplasm] + Cu+ [cytoplasm] + H2O [cytoplasm] => ADP [cytoplasm] + Cu+ [extracellular space] + H+ [cytoplasm] + Phosphate [cytoplasm]